A KEGG organism pathway
Organism: Phaeobacter inhibens 2.10 (Prokaryotes > Bacteria > Alphaproteobacteria > Phaeobacter)
The steps and any description are KEGG's general ones. This genome's genes are matched to them by orthology.

Reaction sequence 1 (genes listed for only part of it)
(1) L-Glutamate => 4-Aminobutanoate. Reaction R00261. No gene is listed for this step.
(2) 4-Aminobutanoate <=> Succinate semialdehyde. 4-Aminobutanoate + Pyruvate <=> Succinate semialdehyde + L-Alanine (R10178, EC 2.6.1.96). Catalysed by 4-aminobutyrate---pyruvate transaminase: PGA2_c09240.
(3) Succinate semialdehyde => Succinate. Succinate semialdehyde + NAD+ + H2O <=> Succinate + NADH + H+ (R00713, EC 1.2.1.16). Catalysed by succinate-semialdehyde dehydrogenase / glutarate-semialdehyde dehydrogenase: gabD (PGA2_239p0540), gabD1 (PGA2_c00120), gabD2 (PGA2_c27560). Alternatively: Succinate semialdehyde + NADP+ + H2O <=> Succinate + NADPH + H+ (R00714, EC 1.2.1.16, 1.2.1.79). Catalysed by succinate-semialdehyde dehydrogenase / glutarate-semialdehyde dehydrogenase: gabD, gabD1, gabD2.

Reaction sequence 2 (genes listed for only part of it)
(1) Acetyl-CoA <=> Acetoacetyl-CoA. 2 Acetyl-CoA <=> CoA + Acetoacetyl-CoA (R00238, EC 2.3.1.9). Catalysed by acetyl-CoA C-acetyltransferase: phaA (PGA2_c02990), fadA2 (PGA2_c12030), PGA2_c31450, phbA (PGA2_c32560).
(2) Acetoacetyl-CoA + Acetyl-CoA => (S)-3-Hydroxy-3-methylglutaryl-CoA. Reaction R01978. No gene is listed for this step.
(3) (S)-3-Hydroxy-3-methylglutaryl-CoA => Acetoacetate + Acetyl-CoA. (S)-3-Hydroxy-3-methylglutaryl-CoA <=> Acetyl-CoA + Acetoacetate (R01360, EC 4.1.3.4). Catalysed by hydroxymethylglutaryl-CoA lyase: mvaB (PGA2_c10190).
(4) Acetoacetate <=> (R)-3-Hydroxybutanoate. (R)-3-Hydroxybutanoate + NAD+ <=> Acetoacetate + NADH + H+ (R01361, EC 1.1.1.30). Catalysed by 3-hydroxybutyrate dehydrogenase: bdhA (PGA2_c14910).
(5) From the product of step 3: Acetoacetate => Acetone. Reaction R01366. No gene is listed for this step.

Further reactions
* Acetoacetate <=> Acetoacetyl-CoA. Succinyl-CoA + Acetoacetate <=> Succinate + Acetoacetyl-CoA (R00410, EC 2.8.3.5). Catalysed by 3-oxoacid CoA-transferase subunit A: scoA (PGA2_c05770); 3-oxoacid CoA-transferase subunit B: scoB (PGA2_c05760).
* Succinate <=> Fumarate. Quinone + Succinate <=> Hydroquinone + Fumarate (R02164, EC 1.3.5.1). Catalysed by succinate dehydrogenase flavoprotein subunit: sdhA (PGA2_c03320); succinate dehydrogenase iron-sulfur subunit: sdhB (PGA2_c03340); succinate dehydrogenase cytochrome b subunit: sdhC (PGA2_c03300); succinate dehydrogenase membrane anchor subunit: sdhD (PGA2_c03310).
* (R)-Malate <=> Pyruvate. (R)-Malate + NAD+ <=> Pyruvate + CO2 + NADH + H+ (R00215, EC 1.1.1.83). Catalysed by tartrate dehydrogenase/decarboxylase / D-malate dehydrogenase: dmlA (PGA2_c00110).
* Pyruvate => (S)-2-Acetolactate. (S)-2-Acetolactate + CO2 <=> 2 Pyruvate (R00226, EC 2.2.1.6). Catalysed by acetolactate synthase I/II/III large subunit: PGA2_239p2050, budB (PGA2_c12330), ilvI (PGA2_c19100); acetolactate synthase I/III small subunit: ilvH (PGA2_c19110).
* Crotonoyl-CoA <=> (S)-3-Hydroxybutanoyl-CoA. (S)-3-Hydroxybutanoyl-CoA <=> Crotonoyl-CoA + H2O (R03026, EC 4.2.1.150, 4.2.1.17). Catalysed by short-chain-enoyl-CoA hydratase: PGA2_c34680; 3-hydroxyacyl-CoA dehydrogenase / enoyl-CoA hydratase / 3-hydroxybutyryl-CoA epimerase: fadJ (PGA2_c12020).
* (S)-3-Hydroxybutanoyl-CoA <=> Acetoacetyl-CoA. (S)-3-Hydroxybutanoyl-CoA + NAD+ <=> Acetoacetyl-CoA + NADH + H+ (R01975, EC 1.1.1.35). Catalysed by 3-hydroxyacyl-CoA dehydrogenase / enoyl-CoA hydratase / 3-hydroxybutyryl-CoA epimerase: fadJ; 3-hydroxyacyl-CoA dehydrogenase: PGA2_c03660.
* (S)-3-Hydroxybutanoyl-CoA <=> Acetoacetyl-CoA. (S)-3-Hydroxybutanoyl-CoA + NADP+ <=> Acetoacetyl-CoA + NADPH + H+ (R01976, EC 1.1.1.157). Catalysed by 3-hydroxybutyryl-CoA dehydrogenase: PGA2_c29670.
* (S)-3-Hydroxybutanoyl-CoA <=> (R)-3-Hydroxybutanoyl-CoA (R03276, EC 5.1.2.3). Catalysed by 3-hydroxyacyl-CoA dehydrogenase / enoyl-CoA hydratase / 3-hydroxybutyryl-CoA epimerase: fadJ.
* (R)-3-Hydroxybutanoyl-CoA <=> Acetoacetyl-CoA. (R)-3-Hydroxybutanoyl-CoA + NADP+ <=> Acetoacetyl-CoA + NADPH + H+ (R01977, EC 1.1.1.36). Catalysed by acetoacetyl-CoA reductase: phaB (PGA2_c02980).
* (R)-3-Hydroxybutanoyl-CoA <=> Crotonoyl-CoA. (R)-3-Hydroxybutanoyl-CoA <=> Crotonoyl-CoA + H2O (R03027, EC 4.2.1.55). Catalysed by 3-hydroxybutyryl-CoA dehydratase: PGA2_c22980.
* (R)-3-Hydroxybutanoyl-CoA <=> Poly-beta-hydroxybutyrate. n (R)-3-Hydroxybutanoyl-CoA <=> Poly-beta-hydroxybutyrate + n CoA (R04254, EC 2.3.1.304). Catalysed by poly[(R)-3-hydroxyalkanoate] polymerase subunit PhaC: phaC (PGA2_c19770).
* Poly-beta-hydroxybutyrate <=> (R)-3-((R)-3-Hydroxybutanoyloxy)butanoate. Poly-beta-hydroxybutyrate + H2O <=> Poly[(R)-3-hydroxybutanoate]x + (R)-3-((R)-3-Hydroxybutanoyloxy)butanoate (R05118, EC 3.1.1.75). Catalysed by poly(3-hydroxybutyrate) depolymerase: phaZ (PGA2_c19780).
* Maleic acid <=> Fumarate (R01087, EC 5.2.1.1). Catalysed by maleate isomerase: PGA2_c20000.

Name of this pathway: Butanoate metabolism - Phaeobacter inhibens 2.10
KEGG pathway pgl00650
Class: Metabolism > Carbohydrate metabolism
